# Benzoate degradation - Helicobacter pylori oki422
KEGG pathway hpyf00362
Organism: Helicobacter pylori oki422 (Prokaryotes > Bacteria > Campylobacterota > Helicobacter)
Derived from the reference map by orthology, which does not show that the pathway is active here.
Class: Metabolism > Xenobiotics biodegradation and metabolism

Reactions:
2-Hydroxymuconate <=> gamma-Oxalocrotonate (R03966, EC 5.3.2.6). Catalysed by 4-oxalocrotonate tautomerase: HPOKI422_04840.
Acetoacetyl-CoA => Acetyl-CoA. 2 Acetyl-CoA <=> CoA + Acetoacetyl-CoA (R00238, EC 2.3.1.9). Catalysed by acetyl-CoA C-acetyltransferase: HPOKI422_03580.
